adenine and adenosine salvage III in Streptococcus equinus
Subsystem of Generated by homology with MetaCyc database (JunGeng/Microbiota-D3), a genome-scale metabolic model of Streptococcus equinus. It holds 4 reactions and 4 genes.

1. adenosine phosphorylase (ADENPHOSPHOR-RXN), EC 2.4.2.1
   adenosine + phosphate ⇌ adenine + alpha-D-ribose-1-phosphate  (system)
   Genes: WP_024344726.1

2. inosine phosphorylase (INOPHOSPHOR-RXN), EC 2.4.2.1
   inosine + phosphate ⇌ hypoxanthine + alpha-D-ribose-1-phosphate  (system)
   Genes: WP_004231324.1 or WP_024344726.1
   Evidence: PMID 11337031

3. hypoxanthine phosphoribosyltransferase (HYPOXANPRIBOSYLTRAN-RXN), EC 2.4.2.8
   hypoxanthine + 5-phospho-alpha-D-ribose 1-diphosphate → IMP + diphosphate  (system)
   Genes: hpt

4. adenosine deaminase (ADENODEAMIN-RXN), EC 3.5.4.4
   adenosine + H+ + H2O → ammonium + inosine  (system)
   Genes: WP_045797738.1